Quorum sensing - Mycobacterium tuberculosis BT2
KEGG pathway mtuu02024
Organism: Mycobacterium tuberculosis BT2 (Prokaryotes > Bacteria > Actinomycetota > Mycobacterium)
Genes are placed on KEGG's reference pathway by orthology. The organism may not use every step.
Class: Cellular Processes > Cellular community - prokaryotes

Quorum sensing (QS) is a regulatory system that allows bacteria to share information about cell density and adjust gene expression accordingly. All QS bacteria produce and release chemical signal molecules called autoinducers (AIs) that increase in concentration as a function of cell density. The most commonly studied AIs belong to one of the following three categories: acylated homoserine lactones, also referred to as AI-1, used by Gram-negative bacteria; peptide signals, used by Gram-positive bacteria; and AI-2, used by both Gram-negative and Gram-positive bacteria. QS can be divided into at least 4 steps: production of AIs by the bacterial cell; release of AIs, either actively or passively, into the surrounding environment; recognition of AIs by specific receptors; and leading to changes in gene regulation once they exceed a threshold concentration. The processes controlled by QS include virulence, competence, conjugation, antibiotic production, motility, sporulation, and biofilm formation.

## Genes
  trpE (HKBT2_1704): anthranilate synthase component I [K01657; EC 4.1.3.27]
  aroG (HKBT2_2298): 3-deoxy-D-arabino-heptulosonate 7-phosphate synthase [K01626; EC 2.5.1.54]
  kdpE (HKBT2_1085): transcriptional regulator [K07667]
  gadB (HKBT2_3643): glutamate decarboxylase [K01580; EC 4.1.1.15]
  fadD15 (HKBT2_2308): long-chain-fatty-acid--CoA ligase [K01897; EC 6.2.1.3]
  HKBT2_3888: Crp/Fnr family transcriptional regulator [K10914]
  HKBT2_2573: hypothetical protein [K10914]
  ribG (HKBT2_1506): riboflavin-specific deaminase [K11752; EC 3.5.4.26, 1.1.1.193]
  dppA (HKBT2_3878): peptide ABC transporter permease protein [K15580]
  dppB (HKBT2_3877): peptide ABC transporter permease protein [K15581]
  dppC (HKBT2_3876): peptide ABC transporter permease protein [K15582]
  dppD (HKBT2_3875): peptide ABC transporter ATP-binding protein [K10823, K15583]
  HKBT2_2730: extracellular solute-binding protein [K02035]
  yidC (HKBT2_4147): putative inner membrane protein translocase component YidC [K03217]
  secE1 (HKBT2_0671): preprotein translocase subunit SecE1 [K03073]
  secG (HKBT2_1537): protein-export membrane protein [K03075]
  secY (HKBT2_0769): preprotein translocase subunit SecY [K03076]
  yajC (HKBT2_2733): preprotein translocase subunit YajC [K03210]
  secA1 (HKBT2_3423): preprotein translocase subunit SecA [K03070; EC 7.4.2.8]
  secA2 (HKBT2_1918): preprotein translocase subunit SecA [K03070; EC 7.4.2.8]
  ftsY (HKBT2_3071): signal recognition particle FtsY [K03110]
  ffh (HKBT2_3066): signal recognition particle protein Ffh [K03106; EC 3.6.5.4]
  plcC (HKBT2_2480): phospholipase C 3 PlcC [K01114; EC 3.1.4.3]
  plcB (HKBT2_2481): membrane-associated phospholipase C 2 [K01114; EC 3.1.4.3]
  plcA (HKBT2_2482): membrane-associated phospholipase C 1 [K01114; EC 3.1.4.3]

## Compounds on the reference map, across all species
Oxygen; Orthophosphate; Sulfate; Succinate semialdehyde; 4-Aminobutanoate; L-Noradrenaline; L-Adrenaline; L-Fucose; N-Butyryl-L-homoserine lactone; N-(3-Oxooctanoyl)homoserine lactone; N-Heptanoylhomoserine lactone; N-(3-Hydroxy-7-cis-tetradecenoyl)homoserine lactone; 2-Heptyl-3-hydroxy-quinolone; AI-2; 3',5'-Cyclic diGMP; CAI-1; N-Acyl-L-homoserine lactone; cis-11-Methyl-2-dodecenoic acid; 2-Heptyl-4(1H)-quinolone; N-(4-Coumaroyl)-L-homoserine lactone; (4S)-4-Hydroxy-5-phosphooxypentane-2,3-dione; N-(3-Hydroxybutanoyl)-L-homoserine lactone; N-Hexanoyl-L-homoserine lactone; N-(3-Oxohexanoyl)-L-homoserine lactone; N-Octanoyl-L-homoserine lactone; N-3-Hydroxyoctanoyl-L-homoserine lactone; N-3-Oxo-dodecanoyl-L-homoserine lactone; cis-2-Dodecenoic acid; AIP-1; CSP; CSP; Blp; SHP2; SHP3; cCF10; iCF10; cAD1; iAD1; ComX pheromone; PhrA pentapeptide; PhrC pentapeptide; PhrE pentapeptide; PhrF pentapeptide; PhrG pentapeptide; PhrH pentapeptide; PhrK pentapeptide; NprX peptide; PapR peptide; AIP-2; AIP-3; AIP-4; AgrD peptide; AgrD1 peptide; GBAP; R-THMF
